# Ribosome - Enterobacter sp. ODB01
KEGG pathway end03010
Organism: Enterobacter sp. ODB01 (Prokaryotes > Bacteria > Enterobacteria > Enterobacter)
Derived from the reference map by orthology, which does not show that the pathway is active here.
Class: Genetic Information Processing > Translation

## Genes
  A4308_01005: 16S ribosomal RNA [K01977]
  A4308_01650: 16S ribosomal RNA [K01977]
  A4308_04815: 16S ribosomal RNA [K01977]
  A4308_06015: 16S ribosomal RNA [K01977]
  A4308_06470: 16S ribosomal RNA [K01977]
  A4308_07010: 16S ribosomal RNA [K01977]
  A4308_08285: 16S ribosomal RNA [K01977]
  A4308_21490: 16S ribosomal RNA [K01977]
  A4308_01000: 23S ribosomal RNA [K01980]
  A4308_01640: 23S ribosomal RNA [K01980]
  A4308_04805: 23S ribosomal RNA [K01980]
  A4308_06000: 23S ribosomal RNA [K01980]
  A4308_06455: 23S ribosomal RNA [K01980]
  A4308_07000: 23S ribosomal RNA [K01980]
  A4308_08295: 23S ribosomal RNA [K01980]
  A4308_21480: 23S ribosomal RNA [K01980]
  rrf (A4308_00995): 5S ribosomal RNA [K01985]
  rrf (A4308_01635): 5S ribosomal RNA [K01985]
  rrf (A4308_04790): 5S ribosomal RNA [K01985]
  rrf (A4308_04800): 5S ribosomal RNA [K01985]
  rrf (A4308_05995): 5S ribosomal RNA [K01985]
  rrf (A4308_06450): 5S ribosomal RNA [K01985]
  rrf (A4308_06995): 5S ribosomal RNA [K01985]
  rrf (A4308_08300): 5S ribosomal RNA [K01985]
  rrf (A4308_21475): 5S ribosomal RNA [K01985]
  rpsA (A4308_11505): 30S ribosomal protein S1 [K02945]
  A4308_05000: 30S ribosomal protein S3 [K02982]
  A4308_04910: 30S ribosomal protein S4 [K02986]
  A4308_04945: 30S ribosomal protein S5 [K02988]
  rpsF (A4308_00660): 30S ribosomal protein S6 [K02990]
  A4308_05130: 30S ribosomal protein S7 [K02992]
  A4308_04960: 30S ribosomal protein S8 [K02994]
  A4308_04545: 30S ribosomal protein S9 [K02996]
  rpsJ (A4308_05035): 30S ribosomal protein S10 [K02946]
  A4308_04915: 30S ribosomal protein S11 [K02948]
  A4308_05135: 30S ribosomal protein S12 [K02950]
  A4308_04920: 30S ribosomal protein S13 [K02952]
  rpsN (A4308_04965): 30S ribosomal protein S14 [K02954]
  A4308_04215: 30S ribosomal protein S15 [K02956]
  A4308_01745: 30S ribosomal protein S16 [K02959]
  A4308_04985: 30S ribosomal protein S17 [K02961]
  rpsR (A4308_00650): 30S ribosomal protein S18 [K02963]
  A4308_05010: 30S ribosomal protein S19 [K02965]
  rpsU (A4308_03760): 30S ribosomal protein S21 [K02970]
  A4308_08165: 50S ribosomal protein L1 [K02863]
  A4308_05015: 50S ribosomal protein L2 [K02886]
  A4308_05030: 50S ribosomal protein L3 [K02906]
  rplD (A4308_05025): 50S ribosomal protein L4 [K02926]
  A4308_04970: 50S ribosomal protein L5 [K02931]
  A4308_04955: 50S ribosomal protein L6 [K02933]
  rplI (A4308_00645): 50S ribosomal protein L9 [K02939]
  rplJ (A4308_08170): 50S ribosomal protein L10 [K02864]
  A4308_08160: 50S ribosomal protein L11 [K02867]
  rplL (A4308_08175): 50S ribosomal protein L7/L12 [K02935]
  A4308_04550: 50S ribosomal protein L13 [K02871]
  A4308_04980: 50S ribosomal protein L14 [K02874]
  A4308_04935: 50S ribosomal protein L15 [K02876]
  A4308_04995: 50S ribosomal protein L16 [K02878]
  rplQ (A4308_04900): 50S ribosomal protein L17 [K02879]
  A4308_04950: 50S ribosomal protein L18 [K02881]
  A4308_01730: 50S ribosomal protein L19 [K02884]
  rplT (A4308_13845): 50S ribosomal protein L20 [K02887]
  rplU (A4308_04325): 50S ribosomal protein L21 [K02888]
  rplV (A4308_05005): 50S ribosomal protein L22 [K02890]
  rplW (A4308_05020): 50S ribosomal protein L23 [K02892]
  rplX (A4308_04975): 50S ribosomal protein L24 [K02895]
  A4308_19865: 50S ribosomal protein L25 [K02897]
  rpmA (A4308_04320): 50S ribosomal protein L27 [K02899]
  rpmB (A4308_07685): 50S ribosomal protein L28 [K02902]
  A4308_04990: 50S ribosomal protein L29 [K02904]
  rpmD (A4308_04940): 50S ribosomal protein L30 [K02907]
  rpmE (A4308_06575): 50S ribosomal protein L31 [K02909]
  A4308_09085: 50S ribosomal protein L31 [K02909]
  rpmF (A4308_13230): 50S ribosomal protein L32 [K02911]
  rpmG (A4308_07690): 50S ribosomal protein L33 [K02913]
  rpmH (A4308_07245): 50S ribosomal protein L34 [K02914]
  A4308_13840: 50S ribosomal protein L35 [K02916]
  A4308_04925: 50S ribosomal protein L36 [K02919]
  rpmJ (A4308_09090): 50S ribosomal protein L36 [K02919]
